pairedModel_1A01_Kbase.sbml_6B07_Kbase (ashi198/FBA_analysis): Transport (part 1 of 2)
Organism: an organism or community that the file does not name
268 reactions.
The model file names no subsystems; reactions are grouped by the subsystem or pathway that their identifiers have in BiGG, VMH, KEGG or MetaCyc, so a group may be only a fragment of its pathway.

1. TRANS RXNBWI 115401cemaizeexpOH
   H2O [extracellular space] ⇌ H2O [cytosol_0]
   Note: PROTEIN_ASSOCIATION:1A01.fsa_assembly.RAST.CDS.1701

2. RXN0 1683cemaizeexpGLYCEROL
   Glycerol [cytosol_0] ⇌ Glycerol [extracellular space]
   Note: PROTEIN_ASSOCIATION:1A01.fsa_assembly.RAST.CDS.4386

3. phosphate transporting ATPase
   ATP [cytosol_0] + H2O [cytosol_0] + Phosphate [extracellular space] → H plus [cytosol_0] + ADP [cytosol_0] + 2 Phosphate [cytosol_0]
   Note: PROTEIN_ASSOCIATION:((1A01.fsa_assembly.RAST.CDS.2988 or 1A01.fsa_assembly.RAST.CDS.2825 or 1A01.fsa_assembly.RAST.CDS.4039) or (1A01.fsa_assembly.RAST.CDS.4042 or 1A01.fsa_assembly.RAST.CDS.2987) or (1A01.fsa_assembly.RAST.CDS.4044 or 1A01.fsa_assembly.RAST.CDS.2985) or (1A01.fsa_assembly.RAST.CDS.2104 or 1A01.fsa_assembly.RAST.CDS.3263) or (1A01.fsa_assembly.RAST.CDS.4043 or 1A01.fsa_assembly.RAST.CDS.2986))

4. hydrogenase ubiquinone 8 2 protons periplasm
   2 H plus [cytosol_0] + H2 [cytosol_0] + Ubiquinone 8 [cytosol_0] → 2 H plus [extracellular space] + Ubiquinol 8 [cytosol_0]
   Note: PROTEIN_ASSOCIATION:(1A01.fsa_assembly.RAST.CDS.134 or 1A01.fsa_assembly.RAST.CDS.1930 or 1A01.fsa_assembly.RAST.CDS.473)

5. Transport of dicarboxylates extracellular
   H plus [extracellular space] + Fumarate [extracellular space] → H plus [cytosol_0] + Fumarate [cytosol_0]
   Note: PROTEIN_ASSOCIATION:((1A01.fsa_assembly.RAST.CDS.1079 or 1A01.fsa_assembly.RAST.CDS.3462 or 1A01.fsa_assembly.RAST.CDS.3700 or 1A01.fsa_assembly.RAST.CDS.2918 or 1A01.fsa_assembly.RAST.CDS.3406) or 1A01.fsa_assembly.RAST.CDS.3059 or 1A01.fsa_assembly.RAST.CDS.2324)

6. acetate reversible transport via proton symport
   H plus [cytosol_0] + Acetate [cytosol_0] → H plus [extracellular space] + Acetate [extracellular space]
   Note: PROTEIN_ASSOCIATION:1A01.fsa_assembly.RAST.CDS.4099

7. NADP transhydrogenase periplasm
   2 H plus [extracellular space] + NADH [cytosol_0] + NADP [cytosol_0] → 2 H plus [cytosol_0] + NAD [cytosol_0] + NADPH [cytosol_0]
   Note: PROTEIN_ASSOCIATION:(1A01.fsa_assembly.RAST.CDS.4519 or 1A01.fsa_assembly.RAST.CDS.3488 or 1A01.fsa_assembly.RAST.CDS.4520 or 1A01.fsa_assembly.RAST.CDS.4520)

8. formate dehydrogenase quinone 8 2 protons
   3 H plus [cytosol_0] + Ubiquinone 8 [cytosol_0] + Formate [cytosol_0] → 2 H plus [extracellular space] + CO2 [cytosol_0] + Ubiquinol 8 [cytosol_0]
   Note: PROTEIN_ASSOCIATION:1A01.fsa_assembly.RAST.CDS.149

9. F1 ATPase
   ADP [cytosol_0] + Phosphate [cytosol_0] + 4 H plus [extracellular space] ⇌ 3 H plus [cytosol_0] + ATP [cytosol_0] + H2O [cytosol_0]
   Note: PROTEIN_ASSOCIATION:(((1A01.fsa_assembly.RAST.CDS.1089 or 1A01.fsa_assembly.RAST.CDS.4749) and (1A01.fsa_assembly.RAST.CDS.1088 or 1A01.fsa_assembly.RAST.CDS.4748) and 1A01.fsa_assembly.RAST.CDS.4756 and (1A01.fsa_assembly.RAST.CDS.4752 or 1A01.fsa_assembly.RAST.CDS.1092) and (1A01.fsa_assembly.RAST.CDS.1091 or 1A01.fsa_assembly.RAST.CDS.4751) and (1A01.fsa_assembly.RAST.CDS.4750 or 1A01.fsa_assembly.RAST.CDS.1090)) or (1A01.fsa_assembly.RAST.CDS.4753 or 1A01.fsa_assembly.RAST.CDS.1093) or (1A01.fsa_assembly.RAST.CDS.1094 or 1A01.fsa_assembly.RAST.CDS.4754) or (1A01.fsa_assembly.RAST.CDS.4755 

10. L lactate reversible transport via proton symport
   H plus [extracellular space] + L Lactate [extracellular space] ⇌ H plus [cytosol_0] + L Lactate [cytosol_0]
   Note: PROTEIN_ASSOCIATION:1A01.fsa_assembly.RAST.CDS.3161

11. formate transport in via proton symport
   H plus [cytosol_0] + Formate [cytosol_0] → H plus [extracellular space] + Formate [extracellular space]
   Note: PROTEIN_ASSOCIATION:(1A01.fsa_assembly.RAST.CDS.4461 or 1A01.fsa_assembly.RAST.CDS.3926)

12. TRANS RXN 213ce
   Formate [cytosol_0] + Oxalate [extracellular space] ⇌ Oxalate [cytosol_0] + Formate [extracellular space]
   Note: PROTEIN_ASSOCIATION:1A01.fsa_assembly.RAST.CDS.1010

13. TRANS RXNBWI 115525cemaizeexpNA plus
   H plus [cytosol_0] + Na plus [extracellular space] ⇌ H plus [extracellular space] + Na plus [cytosol_0]
   Note: PROTEIN_ASSOCIATION:(1A01.fsa_assembly.RAST.CDS.1674 or 1A01.fsa_assembly.RAST.CDS.260 or 1A01.fsa_assembly.RAST.CDS.4098 or (1A01.fsa_assembly.RAST.CDS.4310 and 1A01.fsa_assembly.RAST.CDS.4098) or 1A01.fsa_assembly.RAST.CDS.2490 or 1A01.fsa_assembly.RAST.CDS.3204 or 1A01.fsa_assembly.RAST.CDS.5044 or 1A01.fsa_assembly.RAST.CDS.1776)

14. Nitrate reductase cytochrome c type 2 protons translocated
   3 H plus [extracellular space] + Nitrate [cytosol_0] + Cytochrome C red [cytosol_0] → H2O [cytosol_0] + Nitrite [cytosol_0] + Cytochrome C ox [cytosol_0]
   Note: PROTEIN_ASSOCIATION:(1A01.fsa_assembly.RAST.CDS.2564 or 1A01.fsa_assembly.RAST.CDS.2565 or (1A01.fsa_assembly.RAST.CDS.4582 or 1A01.fsa_assembly.RAST.CDS.1031) or 1A01.fsa_assembly.RAST.CDS.2563 or 1A01.fsa_assembly.RAST.CDS.1034 or (1A01.fsa_assembly.RAST.CDS.1033 or 1A01.fsa_assembly.RAST.CDS.4583))

15. TRANS RXN 203ce
   H plus [extracellular space] + Adenosine [extracellular space] ⇌ H plus [cytosol_0] + Adenosine [cytosol_0]
   Note: PROTEIN_ASSOCIATION:1A01.fsa_assembly.RAST.CDS.1405

16. Nitrate reductase Menaquinol 8 periplasm
   2 H plus [cytosol_0] + Menaquinol 8 [cytosol_0] + Nitrate [cytosol_0] → 2 H plus [extracellular space] + H2O [cytosol_0] + Menaquinone 8 [cytosol_0] + Nitrite [cytosol_0]
   Note: PROTEIN_ASSOCIATION:((1A01.fsa_assembly.RAST.CDS.4583 or 1A01.fsa_assembly.RAST.CDS.1033) or 1A01.fsa_assembly.RAST.CDS.1034)

17. Transport of succinate extracellular
   H plus [extracellular space] + Succinate [extracellular space] ⇌ H plus [cytosol_0] + Succinate [cytosol_0]
   Note: PROTEIN_ASSOCIATION:((1A01.fsa_assembly.RAST.CDS.1079 or 1A01.fsa_assembly.RAST.CDS.3406 or 1A01.fsa_assembly.RAST.CDS.3462 or 1A01.fsa_assembly.RAST.CDS.3700 or 1A01.fsa_assembly.RAST.CDS.2918) or 1A01.fsa_assembly.RAST.CDS.3059 or 1A01.fsa_assembly.RAST.CDS.2324 or 1A01.fsa_assembly.RAST.CDS.4099)

18. Nitrate reductase Ubiquinol 8 periplasm
   2 H plus [cytosol_0] + Ubiquinol 8 [cytosol_0] + Nitrate [cytosol_0] → 2 H plus [extracellular space] + H2O [cytosol_0] + Ubiquinone 8 [cytosol_0] + Nitrite [cytosol_0]
   Note: PROTEIN_ASSOCIATION:(1A01.fsa_assembly.RAST.CDS.1034 or (1A01.fsa_assembly.RAST.CDS.2565 and 1A01.fsa_assembly.RAST.CDS.2564))

19. 4 Hydroxybenzoate transport via proton symport
   H plus [extracellular space] + 4 Hydroxybenzoate [extracellular space] ⇌ H plus [cytosol_0] + 4 Hydroxybenzoate [cytosol_0]
   Note: PROTEIN_ASSOCIATION:1A01.fsa_assembly.RAST.CDS.3785

20. TRANS RXN 108Fcp
   H plus [extracellular space] + Deoxyuridine [extracellular space] ⇌ H plus [cytosol_0] + Deoxyuridine [cytosol_0]
   Note: PROTEIN_ASSOCIATION:1A01.fsa_assembly.RAST.CDS.1405

21. phosphate ABC transporter permease protein
   PPi [cytosol_0] + H plus [cytosol_0] → H plus [extracellular space] + PPi [extracellular space]
   Note: PROTEIN_ASSOCIATION:1A01.fsa_assembly.RAST.CDS.4948

22. TRANS RXNBWI 115572cemaizeexpINOSINE
   H plus [extracellular space] + Inosine [extracellular space] ⇌ H plus [cytosol_0] + Inosine [cytosol_0]
   Note: PROTEIN_ASSOCIATION:1A01.fsa_assembly.RAST.CDS.1405

23. Transport of cytidine extracellular
   H plus [extracellular space] + Cytidine [extracellular space] ⇌ H plus [cytosol_0] + Cytidine [cytosol_0]
   Note: PROTEIN_ASSOCIATION:1A01.fsa_assembly.RAST.CDS.1405

24. calcium transport inout via proton antiporter
   H plus [extracellular space] + Ca2 plus [cytosol_0] ⇌ H plus [cytosol_0] + Ca2 plus [extracellular space]
   Note: PROTEIN_ASSOCIATION:1A01.fsa_assembly.RAST.CDS.2490

25. TRANS RXNBWI 115531ce
   H plus [extracellular space] + Glycerol 3 phosphate [extracellular space] ⇌ H plus [cytosol_0] + Glycerol 3 phosphate [cytosol_0]
   Note: PROTEIN_ASSOCIATION:1A01.fsa_assembly.RAST.CDS.592

26. Transport of thymidine extracellular
   H plus [extracellular space] + Thymidine [extracellular space] ⇌ H plus [cytosol_0] + Thymidine [cytosol_0]
   Note: PROTEIN_ASSOCIATION:1A01.fsa_assembly.RAST.CDS.1405

27. TRANS RXN 3ce
   H plus [extracellular space] + K plus [extracellular space] ⇌ H plus [cytosol_0] + K plus [cytosol_0]
   Note: PROTEIN_ASSOCIATION:(1A01.fsa_assembly.RAST.CDS.4726 or (1A01.fsa_assembly.RAST.CDS.4727 or 1A01.fsa_assembly.RAST.CDS.4789))

28. Transport of deoxyadenosine extracellular
   H plus [extracellular space] + Deoxyadenosine [extracellular space] ⇌ H plus [cytosol_0] + Deoxyadenosine [cytosol_0]
   Note: PROTEIN_ASSOCIATION:1A01.fsa_assembly.RAST.CDS.1405

29. Uridine permease
   H plus [extracellular space] + Uridine [extracellular space] ⇌ H plus [cytosol_0] + Uridine [cytosol_0]
   Note: PROTEIN_ASSOCIATION:1A01.fsa_assembly.RAST.CDS.1405

30. Hexadecanoate transport via proton symport
   H plus [extracellular space] + Palmitate [extracellular space] ⇌ H plus [cytosol_0] + Palmitate [cytosol_0]
   Note: PROTEIN_ASSOCIATION:(1A01.fsa_assembly.RAST.CDS.2657 or 1A01.fsa_assembly.RAST.CDS.3675 or 1A01.fsa_assembly.RAST.CDS.4477 or 1A01.fsa_assembly.RAST.CDS.3835 or 1A01.fsa_assembly.RAST.CDS.2554 or 1A01.fsa_assembly.RAST.CDS.4415 or 1A01.fsa_assembly.RAST.CDS.3674)

31. Transport of deoxycytidine extracellular
   H plus [extracellular space] + Deoxycytidine [extracellular space] ⇌ H plus [cytosol_0] + Deoxycytidine [cytosol_0]
   Note: PROTEIN_ASSOCIATION:(1A01.fsa_assembly.RAST.CDS.1405 or (1A01.fsa_assembly.RAST.CDS.851 or 1A01.fsa_assembly.RAST.CDS.1673))

32. TRANS RXNAVI 26524cebrachyexpMELIBIOSE
   H plus [extracellular space] + Melibiose [extracellular space] ⇌ H plus [cytosol_0] + Melibiose [cytosol_0]
   Note: PROTEIN_ASSOCIATION:1A01.fsa_assembly.RAST.CDS.3428

33. TRANS RXNBWI 115637cemaizeexpSER
   H plus [extracellular space] + L Serine [extracellular space] ⇌ H plus [cytosol_0] + L Serine [cytosol_0]
   Note: PROTEIN_ASSOCIATION:1A01.fsa_assembly.RAST.CDS.302

34. L carnitine outward transport H plus antiport
   H plus [extracellular space] + Carnitine [extracellular space] ⇌ H plus [cytosol_0] + Carnitine [cytosol_0]
   Note: PROTEIN_ASSOCIATION:(1A01.fsa_assembly.RAST.CDS.1705 or 1A01.fsa_assembly.RAST.CDS.1101 or 1A01.fsa_assembly.RAST.CDS.2609)

35. TRANS RXNBWI 115637cemaizeexpL ASPARTATE
   H plus [extracellular space] + L Aspartate [extracellular space] ⇌ H plus [cytosol_0] + L Aspartate [cytosol_0]
   Note: PROTEIN_ASSOCIATION:(1A01.fsa_assembly.RAST.CDS.1986 or 1A01.fsa_assembly.RAST.CDS.4575 or 1A01.fsa_assembly.RAST.CDS.4131)

36. TRANS RXNBWI 115637cemaizeexpL ALPHA ALANINE
   H plus [extracellular space] + L Alanine [extracellular space] ⇌ H plus [cytosol_0] + L Alanine [cytosol_0]
   Note: PROTEIN_ASSOCIATION:(1A01.fsa_assembly.RAST.CDS.4868 or 1A01.fsa_assembly.RAST.CDS.2208)

37. Alanine Sodium symporter
   Na plus [extracellular space] + L Alanine [extracellular space] ⇌ Na plus [cytosol_0] + L Alanine [cytosol_0]
   Note: PROTEIN_ASSOCIATION:(1A01.fsa_assembly.RAST.CDS.4868 or 1A01.fsa_assembly.RAST.CDS.2208)

38. Na plus Proline L symporter
   L Proline [extracellular space] + Na plus [extracellular space] ⇌ L Proline [cytosol_0] + Na plus [cytosol_0]
   Note: PROTEIN_ASSOCIATION:1A01.fsa_assembly.RAST.CDS.3316

39. TRANS RXNBWI 115637cemaizeexpPRO
   H plus [extracellular space] + L Proline [extracellular space] ⇌ H plus [cytosol_0] + L Proline [cytosol_0]
   Note: PROTEIN_ASSOCIATION:Unknown

40. deoxyguanosine transport in via proton symport periplasm
   H plus [extracellular space] + Deoxyguanosine [extracellular space] ⇌ H plus [cytosol_0] + Deoxyguanosine [cytosol_0]
   Note: PROTEIN_ASSOCIATION:1A01.fsa_assembly.RAST.CDS.1405

41. TRANS RXN 206ce
   H plus [extracellular space] + XAN [extracellular space] ⇌ H plus [cytosol_0] + XAN [cytosol_0]
   Note: PROTEIN_ASSOCIATION:1A01.fsa_assembly.RAST.CDS.3085

42. L methionine transport out via proton antiport
   H plus [extracellular space] + L Methionine [cytosol_0] ⇌ H plus [cytosol_0] + L Methionine [extracellular space]
   Note: PROTEIN_ASSOCIATION:1A01.fsa_assembly.RAST.CDS.874

43. nonpolar amino acid transporting ATPase
   ATP [cytosol_0] + H2O [cytosol_0] + L Methionine [extracellular space] → H plus [cytosol_0] + ADP [cytosol_0] + Phosphate [cytosol_0] + L Methionine [cytosol_0]
   Note: PROTEIN_ASSOCIATION:(((1A01.fsa_assembly.RAST.CDS.366 or 1A01.fsa_assembly.RAST.CDS.1507) and 1A01.fsa_assembly.RAST.CDS.1508) or 1A01.fsa_assembly.RAST.CDS.1509)

44. 3 phenylpropionate transport via proton symport reversible periplasm
   H plus [extracellular space] + Phenylpropanoate [extracellular space] ⇌ H plus [cytosol_0] + Phenylpropanoate [cytosol_0]
   Note: PROTEIN_ASSOCIATION:1A01.fsa_assembly.RAST.CDS.2306

45. TRANS RXN 108Ecp
   H plus [extracellular space] + Deoxyinosine [extracellular space] ⇌ H plus [cytosol_0] + Deoxyinosine [cytosol_0]
   Note: PROTEIN_ASSOCIATION:1A01.fsa_assembly.RAST.CDS.1405

46. D alanine transport via proton symport
   H plus [extracellular space] + D Alanine [extracellular space] ⇌ H plus [cytosol_0] + D Alanine [cytosol_0]
   Note: PROTEIN_ASSOCIATION:(1A01.fsa_assembly.RAST.CDS.4868 or 1A01.fsa_assembly.RAST.CDS.2208)

47. TRANS RXN 199ce
   H plus [extracellular space] + Cytosine [extracellular space] ⇌ H plus [cytosol_0] + Cytosine [cytosol_0]
   Note: PROTEIN_ASSOCIATION:1A01.fsa_assembly.RAST.CDS.867

48. Inorganic phosphate transporter
   H plus [cytosol_0] + Phosphate [cytosol_0] → H plus [extracellular space] + Phosphate [extracellular space]
   Note: PROTEIN_ASSOCIATION:1A01.fsa_assembly.RAST.CDS.4948

49. Succintate transport via proton symport 3 H
   3 H plus [extracellular space] + Succinate [extracellular space] → 3 H plus [cytosol_0] + Succinate [cytosol_0]
   Note: PROTEIN_ASSOCIATION:(1A01.fsa_assembly.RAST.CDS.2324 or 1A01.fsa_assembly.RAST.CDS.3059)

50. TRANS RXNBWI 115637cemaizeexpTRP
   H plus [extracellular space] + L Tryptophan [extracellular space] ⇌ H plus [cytosol_0] + L Tryptophan [cytosol_0]
   Note: PROTEIN_ASSOCIATION:1A01.fsa_assembly.RAST.CDS.5142

51. Glycine betaine transport via proton symport reversible
   H plus [extracellular space] + BET [extracellular space] ⇌ H plus [cytosol_0] + BET [cytosol_0]
   Note: PROTEIN_ASSOCIATION:(1A01.fsa_assembly.RAST.CDS.1705 or 1A01.fsa_assembly.RAST.CDS.2609 or 1A01.fsa_assembly.RAST.CDS.1101)

52. Tetradecanoate transport via proton symport
   H plus [extracellular space] + Myristic acid [extracellular space] ⇌ H plus [cytosol_0] + Myristic acid [cytosol_0]
   Note: PROTEIN_ASSOCIATION:(1A01.fsa_assembly.RAST.CDS.4477 or 1A01.fsa_assembly.RAST.CDS.3835 or 1A01.fsa_assembly.RAST.CDS.2554 or 1A01.fsa_assembly.RAST.CDS.3674 or 1A01.fsa_assembly.RAST.CDS.4415 or 1A01.fsa_assembly.RAST.CDS.2657 or 1A01.fsa_assembly.RAST.CDS.3675)

53. TRANS RXNBWI 115637cemaizeexpGLT
   H plus [extracellular space] + L Glutamate [extracellular space] ⇌ H plus [cytosol_0] + L Glutamate [cytosol_0]
   Note: PROTEIN_ASSOCIATION:(1A01.fsa_assembly.RAST.CDS.4131 or 1A01.fsa_assembly.RAST.CDS.1986 or 1A01.fsa_assembly.RAST.CDS.4575)

54. Na plus glutamate symport
   Na plus [extracellular space] + L Glutamate [extracellular space] ⇌ L Glutamate [cytosol_0] + Na plus [cytosol_0]
   Note: PROTEIN_ASSOCIATION:(1A01.fsa_assembly.RAST.CDS.62 or 1A01.fsa_assembly.RAST.CDS.1986 or 1A01.fsa_assembly.RAST.CDS.3220 or 1A01.fsa_assembly.RAST.CDS.1947 or 1A01.fsa_assembly.RAST.CDS.4131)

55. sulfate transport in via proton symport
   H plus [extracellular space] + Sulfate [extracellular space] ⇌ H plus [cytosol_0] + Sulfate [cytosol_0]
   Note: PROTEIN_ASSOCIATION:(1A01.fsa_assembly.RAST.CDS.2198 or 1A01.fsa_assembly.RAST.CDS.1785)

56. TRANS RXNBWI 115637cemaizeexpTYR
   H plus [extracellular space] + L Tyrosine [extracellular space] ⇌ H plus [cytosol_0] + L Tyrosine [cytosol_0]
   Note: PROTEIN_ASSOCIATION:(1A01.fsa_assembly.RAST.CDS.1212 or 1A01.fsa_assembly.RAST.CDS.3011 or 1A01.fsa_assembly.RAST.CDS.300)

57. TRANS RXN 99cp
   H plus [extracellular space] + Choline [extracellular space] ⇌ H plus [cytosol_0] + Choline [cytosol_0]
   Note: PROTEIN_ASSOCIATION:((1A01.fsa_assembly.RAST.CDS.2050 or 1A01.fsa_assembly.RAST.CDS.2913 or 1A01.fsa_assembly.RAST.CDS.2049) or (1A01.fsa_assembly.RAST.CDS.1101 or 1A01.fsa_assembly.RAST.CDS.1705 or 1A01.fsa_assembly.RAST.CDS.2609))

58. Uracil permease
   H plus [extracellular space] + Uracil [extracellular space] ⇌ H plus [cytosol_0] + Uracil [cytosol_0]
   Note: PROTEIN_ASSOCIATION:(1A01.fsa_assembly.RAST.CDS.1571 or 1A01.fsa_assembly.RAST.CDS.1571)

59. Octadecanoate transport via proton symport
   H plus [extracellular space] + ocdca [extracellular space] ⇌ H plus [cytosol_0] + ocdca [cytosol_0]
   Note: PROTEIN_ASSOCIATION:(1A01.fsa_assembly.RAST.CDS.3675 or 1A01.fsa_assembly.RAST.CDS.2657 or 1A01.fsa_assembly.RAST.CDS.4415 or 1A01.fsa_assembly.RAST.CDS.3674 or 1A01.fsa_assembly.RAST.CDS.2554 or 1A01.fsa_assembly.RAST.CDS.3835 or 1A01.fsa_assembly.RAST.CDS.4477)

60. Maltose permease MAL31
   H plus [extracellular space] + L Malate [extracellular space] ⇌ H plus [cytosol_0] + L Malate [cytosol_0]
   Note: PROTEIN_ASSOCIATION:(1A01.fsa_assembly.RAST.CDS.3059 or 1A01.fsa_assembly.RAST.CDS.2324)

61. L lysine transport out via proton antiport reversible
   H plus [extracellular space] + L Lysine [cytosol_0] ⇌ H plus [cytosol_0] + L Lysine [extracellular space]
   Note: PROTEIN_ASSOCIATION:(1A01.fsa_assembly.RAST.CDS.3684 or 1A01.fsa_assembly.RAST.CDS.2584 or 1A01.fsa_assembly.RAST.CDS.3789 or 1A01.fsa_assembly.RAST.CDS.2200 or 1A01.fsa_assembly.RAST.CDS.3759 or 1A01.fsa_assembly.RAST.CDS.877 or 1A01.fsa_assembly.RAST.CDS.4339)

62. ATP phosphohydrolase polar amino acid importing
   ATP [cytosol_0] + H2O [cytosol_0] + L Lysine [extracellular space] → H plus [cytosol_0] + ADP [cytosol_0] + Phosphate [cytosol_0] + L Lysine [cytosol_0]
   Note: PROTEIN_ASSOCIATION:((1A01.fsa_assembly.RAST.CDS.1826 or 1A01.fsa_assembly.RAST.CDS.1985) or 1A01.fsa_assembly.RAST.CDS.1828)

63. L valine proton antiport
   H plus [extracellular space] + L Valine [cytosol_0] ⇌ H plus [cytosol_0] + L Valine [extracellular space]
   Note: PROTEIN_ASSOCIATION:1A01.fsa_assembly.RAST.CDS.874

64. L leucine transport in via proton antiport vacuolar
   H plus [extracellular space] + L Leucine [cytosol_0] ⇌ H plus [cytosol_0] + L Leucine [extracellular space]
   Note: PROTEIN_ASSOCIATION:1A01.fsa_assembly.RAST.CDS.874

65. L isoleucine transport in via proton antiport vacuolar
   H plus [extracellular space] + L Isoleucine [cytosol_0] ⇌ H plus [cytosol_0] + L Isoleucine [extracellular space]
   Note: PROTEIN_ASSOCIATION:1A01.fsa_assembly.RAST.CDS.874

66. Chlorideproton antiport
   H plus [cytosol_0] + 2 Cl [extracellular space] ⇌ H plus [extracellular space] + 2 Cl [cytosol_0]
   Note: PROTEIN_ASSOCIATION:1A01.fsa_assembly.RAST.CDS.2589

67. L asparate transport via proton symport 3 H
   3 H plus [extracellular space] + L Aspartate [extracellular space] → 3 H plus [cytosol_0] + L Aspartate [cytosol_0]
   Note: PROTEIN_ASSOCIATION:(1A01.fsa_assembly.RAST.CDS.2324 or 1A01.fsa_assembly.RAST.CDS.3059)

68. Thiamine transporter
   H plus [extracellular space] + Thiamin [extracellular space] ⇌ H plus [cytosol_0] + Thiamin [cytosol_0]
   Note: PROTEIN_ASSOCIATION:Unknown

69. TRANS RXNBWI 115637cemaizeexpHIS
   H plus [extracellular space] + L Histidine [extracellular space] ⇌ H plus [cytosol_0] + L Histidine [cytosol_0]
   Note: PROTEIN_ASSOCIATION:Unknown

70. TRANS RXNBWI 115637cemaizeexpASN
   H plus [extracellular space] + L Asparagine [extracellular space] ⇌ H plus [cytosol_0] + L Asparagine [cytosol_0]
   Note: PROTEIN_ASSOCIATION:Unknown

71. TRANS RXNBWI 115637cemaizeexpPHE
   H plus [extracellular space] + L Phenylalanine [extracellular space] ⇌ H plus [cytosol_0] + L Phenylalanine [cytosol_0]
   Note: PROTEIN_ASSOCIATION:Unknown

72. Pantothenate reversible transport via proton symport
   H plus [extracellular space] + PAN [extracellular space] ⇌ H plus [cytosol_0] + PAN [cytosol_0]
   Note: PROTEIN_ASSOCIATION:Unknown

73. TRANS RXNBWI 115637cemaizeexpTHR
   H plus [extracellular space] + L Threonine [extracellular space] ⇌ H plus [cytosol_0] + L Threonine [cytosol_0]
   Note: PROTEIN_ASSOCIATION:Unknown

74. Transport of putrescine extracellular
   H plus [extracellular space] + Putrescine [extracellular space] ⇌ H plus [cytosol_0] + Putrescine [cytosol_0]
   Note: PROTEIN_ASSOCIATION:Unknown

75. TRANS RXNBWI 115637cemaizeexpCYS
   H plus [extracellular space] + L Cysteine [extracellular space] ⇌ H plus [cytosol_0] + L Cysteine [cytosol_0]
   Note: PROTEIN_ASSOCIATION:Unknown

76. TRANS RXNBWI 115637cemaizeexpARG
   H plus [extracellular space] + L Arginine [extracellular space] ⇌ H plus [cytosol_0] + L Arginine [cytosol_0]
   Note: PROTEIN_ASSOCIATION:Unknown

77. arginineornithine antiporter periplasm
   Ornithine [cytosol_0] + L Arginine [extracellular space] ⇌ Ornithine [extracellular space] + L Arginine [cytosol_0]
   Note: PROTEIN_ASSOCIATION:1A01.fsa_assembly.RAST.CDS.2323

78. ornithine transport via ABC system
   ATP [cytosol_0] + H2O [cytosol_0] + Ornithine [extracellular space] → H plus [cytosol_0] + ADP [cytosol_0] + Phosphate [cytosol_0] + Ornithine [cytosol_0]
   Note: PROTEIN_ASSOCIATION:(1A01.fsa_assembly.RAST.CDS.1825 or 1A01.fsa_assembly.RAST.CDS.1827 or (1A01.fsa_assembly.RAST.CDS.1985 or 1A01.fsa_assembly.RAST.CDS.1826) or 1A01.fsa_assembly.RAST.CDS.1828)

79. TRANS RXNBWI 115637cemaizeexpGLN
   H plus [extracellular space] + L Glutamine [extracellular space] ⇌ H plus [cytosol_0] + L Glutamine [cytosol_0]
   Note: PROTEIN_ASSOCIATION:Unknown

80. riboflavin transport in via proton symport
   H plus [extracellular space] + Riboflavin [extracellular space] ⇌ H plus [cytosol_0] + Riboflavin [cytosol_0]
   Note: PROTEIN_ASSOCIATION:Unknown

81. TRANS RXNBWI 115637cemaizeexpGLY
   H plus [extracellular space] + Glycine [extracellular space] ⇌ H plus [cytosol_0] + Glycine [cytosol_0]
   Note: PROTEIN_ASSOCIATION:Unknown

82. Biotin uptake
   H plus [extracellular space] + BIOT [extracellular space] ⇌ H plus [cytosol_0] + BIOT [cytosol_0]
   Note: PROTEIN_ASSOCIATION:Unknown

83. spermidine transport in via proton antiport
   H plus [extracellular space] + Spermidine [cytosol_0] ⇌ H plus [cytosol_0] + Spermidine [extracellular space]
   Note: PROTEIN_ASSOCIATION:Unknown

84. S adenosylmethionine permease SAM3
   H plus [extracellular space] + S Adenosyl L methionine [extracellular space] ⇌ H plus [cytosol_0] + S Adenosyl L methionine [cytosol_0]
   Note: PROTEIN_ASSOCIATION:Unknown

85. folate transport via proton simport
   H plus [extracellular space] + Folate [extracellular space] ⇌ H plus [cytosol_0] + Folate [cytosol_0]
   Note: PROTEIN_ASSOCIATION:Unknown

86. cobalt Co plus 2 transport out via proton antiport periplasm
   H plus [cytosol_0] + Co2 plus [extracellular space] → H plus [extracellular space] + Co2 plus [cytosol_0]
   Note: PROTEIN_ASSOCIATION:Unknown

87. TRANS RXNBWI 115525cemaizeexpK plus
   H plus [extracellular space] + K plus [cytosol_0] → H plus [cytosol_0] + K plus [extracellular space]
   Note: PROTEIN_ASSOCIATION:1A01.fsa_assembly.RAST.CDS.2395

88. TRANS RXNBWI 115637cemaizeexpLEU
   H plus [extracellular space] + L Leucine [extracellular space] → H plus [cytosol_0] + L Leucine [cytosol_0]
   Note: PROTEIN_ASSOCIATION:Unknown

89. TRANS RXNBWI 115637cemaizeexpVAL
   H plus [extracellular space] + L Valine [extracellular space] → H plus [cytosol_0] + L Valine [cytosol_0]
   Note: PROTEIN_ASSOCIATION:Unknown

90. TRANS RXNBWI 115637cemaizeexpMET
   H plus [extracellular space] + L Methionine [extracellular space] → H plus [cytosol_0] + L Methionine [cytosol_0]
   Note: PROTEIN_ASSOCIATION:Unknown

91. TRANS RXNBWI 115637cemaizeexpILE
   H plus [extracellular space] + L Isoleucine [extracellular space] → H plus [cytosol_0] + L Isoleucine [cytosol_0]
   Note: PROTEIN_ASSOCIATION:Unknown

92. manganese transport in via proton symport
   H plus [extracellular space] + Mn2 plus [extracellular space] → H plus [cytosol_0] + Mn2 plus [cytosol_0]
   Note: PROTEIN_ASSOCIATION:Unknown

93. spermidine transport via ABC system
   ATP [cytosol_0] + H2O [cytosol_0] + Spermidine [extracellular space] → H plus [cytosol_0] + ADP [cytosol_0] + Phosphate [cytosol_0] + Spermidine [cytosol_0]
   Note: PROTEIN_ASSOCIATION:(1A01.fsa_assembly.RAST.CDS.157 or 1A01.fsa_assembly.RAST.CDS.156 or (1A01.fsa_assembly.RAST.CDS.154 or 1A01.fsa_assembly.RAST.CDS.155) or (1A01.fsa_assembly.RAST.CDS.3283 or 1A01.fsa_assembly.RAST.CDS.158))

94. D glucose transport via PEP Pyr PTS
   Phosphoenolpyruvate [cytosol_0] + D Glucose [extracellular space] → Pyruvate [cytosol_0] + D glucose 6 phosphate [cytosol_0]
   Note: PROTEIN_ASSOCIATION:(1A01.fsa_assembly.RAST.CDS.1595 or 1A01.fsa_assembly.RAST.CDS.1802 or (1A01.fsa_assembly.RAST.CDS.4481 or 1A01.fsa_assembly.RAST.CDS.846) or 1A01.fsa_assembly.RAST.CDS.1596 or 1A01.fsa_assembly.RAST.CDS.1594 or 1A01.fsa_assembly.RAST.CDS.1802)

95. salicin transport via PEP Pyr PTS
   Phosphoenolpyruvate [cytosol_0] + Salicin [extracellular space] ⇌ Pyruvate [cytosol_0] + Salicin 6P [cytosol_0]
   Note: PROTEIN_ASSOCIATION:1A01.fsa_assembly.RAST.CDS.1595

96. D glucosamine transport via PEP Pyr PTS
   Phosphoenolpyruvate [cytosol_0] + GLUM [extracellular space] ⇌ Pyruvate [cytosol_0] + D Glucosamine phosphate [cytosol_0]
   Note: PROTEIN_ASSOCIATION:1A01.fsa_assembly.RAST.CDS.1595

97. D fructose transport via PEP Pyr PTS
   Phosphoenolpyruvate [cytosol_0] + D Fructose [extracellular space] ⇌ Pyruvate [cytosol_0] + D fructose 1 phosphate [cytosol_0]
   Note: PROTEIN_ASSOCIATION:(1A01.fsa_assembly.RAST.CDS.1595 or (1A01.fsa_assembly.RAST.CDS.3020 or 1A01.fsa_assembly.RAST.CDS.3027 or 1A01.fsa_assembly.RAST.CDS.1025) or 1A01.fsa_assembly.RAST.CDS.1027 or (1A01.fsa_assembly.RAST.CDS.1025 or 1A01.fsa_assembly.RAST.CDS.3020 or 1A01.fsa_assembly.RAST.CDS.3027) or (1A01.fsa_assembly.RAST.CDS.3020 or 1A01.fsa_assembly.RAST.CDS.1027))

98. mannitol transport via PEP Pyr PTS
   Phosphoenolpyruvate [cytosol_0] + D Mannitol [extracellular space] ⇌ Pyruvate [cytosol_0] + D mannitol 1 phosphate [cytosol_0]
   Note: PROTEIN_ASSOCIATION:(1A01.fsa_assembly.RAST.CDS.1595 or 1A01.fsa_assembly.RAST.CDS.3214 or 1A01.fsa_assembly.RAST.CDS.3214 or 1A01.fsa_assembly.RAST.CDS.3214)

99. maltose transport via PEP Pyr PTS
   Phosphoenolpyruvate [cytosol_0] + Maltose [extracellular space] ⇌ Pyruvate [cytosol_0] + maltose 6 phosphate [cytosol_0]
   Note: PROTEIN_ASSOCIATION:((1A01.fsa_assembly.RAST.CDS.1506 or 1A01.fsa_assembly.RAST.CDS.4344) or 1A01.fsa_assembly.RAST.CDS.1595)

100. sucrose transport via PEP Pyr PTS
   Phosphoenolpyruvate [cytosol_0] + Sucrose [extracellular space] ⇌ Pyruvate [cytosol_0] + 6 Phosphosucrose [cytosol_0]
   Note: PROTEIN_ASSOCIATION:1A01.fsa_assembly.RAST.CDS.1595

101. Galactitol transport via PEP Pyr PTS
   Phosphoenolpyruvate [cytosol_0] + Dulcose [extracellular space] ⇌ Pyruvate [cytosol_0] + Galactitol 1 phosphate [cytosol_0]
   Note: PROTEIN_ASSOCIATION:1A01.fsa_assembly.RAST.CDS.1595

102. N Acetyl D glucosamine transport via PEP Pyr PTS
   Phosphoenolpyruvate [cytosol_0] + N Acetyl D glucosamine [extracellular space] ⇌ Pyruvate [cytosol_0] + N Acetyl D glucosamine 6 phosphate [cytosol_0]
   Note: PROTEIN_ASSOCIATION:1A01.fsa_assembly.RAST.CDS.1595

103. arbutin transport via PEP Pyr PTS
   Phosphoenolpyruvate [cytosol_0] + Ursin [extracellular space] ⇌ Pyruvate [cytosol_0] + Arbutin 6P [cytosol_0]
   Note: PROTEIN_ASSOCIATION:1A01.fsa_assembly.RAST.CDS.1595

104. D sorbitol transport via PEP Pyr PTS periplasm
   Phosphoenolpyruvate [cytosol_0] + Sorbitol [extracellular space] ⇌ Pyruvate [cytosol_0] + Sorbitol 6 phosphate [cytosol_0]
   Note: PROTEIN_ASSOCIATION:1A01.fsa_assembly.RAST.CDS.1595

105. D mannose transport via PEP Pyr PTS
   Phosphoenolpyruvate [cytosol_0] + D Mannose [extracellular space] ⇌ Pyruvate [cytosol_0] + D mannose 6 phosphate [cytosol_0]
   Note: PROTEIN_ASSOCIATION:(1A01.fsa_assembly.RAST.CDS.1595 or 1A01.fsa_assembly.RAST.CDS.3024 or 1A01.fsa_assembly.RAST.CDS.3024 or 1A01.fsa_assembly.RAST.CDS.3024)

106. trehalose transport via PEP Pyr PTS
   Phosphoenolpyruvate [cytosol_0] + TRHL [extracellular space] ⇌ Pyruvate [cytosol_0] + Trehalose 6 phosphate [cytosol_0]
   Note: PROTEIN_ASSOCIATION:(1A01.fsa_assembly.RAST.CDS.1595 or 1A01.fsa_assembly.RAST.CDS.1513 or 1A01.fsa_assembly.RAST.CDS.1513)

107. RXN0 2522cp
   Phosphoenolpyruvate [cytosol_0] + alpha Mannosylglycerate [extracellular space] ⇌ Pyruvate [cytosol_0] + 2alpha D Mannosyl 6 phosphate D glycerate [cytosol_0]
   Note: PROTEIN_ASSOCIATION:(1A01.fsa_assembly.RAST.CDS.2547 or 1A01.fsa_assembly.RAST.CDS.2547 or 1A01.fsa_assembly.RAST.CDS.2547)

108. Mannose 6 phosphate transport via phosphate antiport periplasm
   2 Phosphate [cytosol_0] + D mannose 6 phosphate [extracellular space] ⇌ 2 Phosphate [extracellular space] + D mannose 6 phosphate [cytosol_0]
   Note: PROTEIN_ASSOCIATION:1A01.fsa_assembly.RAST.CDS.3182

109. Glucose 6 phosphate transport via phosphate antiport
   2 Phosphate [cytosol_0] + D glucose 6 phosphate [extracellular space] ⇌ 2 Phosphate [extracellular space] + D glucose 6 phosphate [cytosol_0]
   Note: PROTEIN_ASSOCIATION:1A01.fsa_assembly.RAST.CDS.3182

110. phosphate transport inout via three Na plus symporter
   3 Na plus [extracellular space] + Phosphate [extracellular space] → Phosphate [cytosol_0] + 3 Na plus [cytosol_0]
   Note: PROTEIN_ASSOCIATION:1A01.fsa_assembly.RAST.CDS.4847

111. TRANS RXNAVI 26568ce
   O2 [extracellular space] → O2 [cytosol_0]
   Note: PROTEIN_ASSOCIATION:Unknown

112. CO2 transporter via diffusion
   CO2 [extracellular space] ⇌ CO2 [cytosol_0]
   Note: PROTEIN_ASSOCIATION:Unknown

113. TRANS RXN4LZ 7041ce
   Urea [extracellular space] ⇌ Urea [cytosol_0]
   Note: PROTEIN_ASSOCIATION:1A01.fsa_assembly.RAST.CDS.871

114. L methionine R oxide transport via ABC system
   ATP [cytosol_0] + H2O [cytosol_0] + L methionine R oxide [extracellular space] → H plus [cytosol_0] + ADP [cytosol_0] + Phosphate [cytosol_0] + L methionine R oxide [cytosol_0]
   Note: PROTEIN_ASSOCIATION:((1A01.fsa_assembly.RAST.CDS.1507 or 1A01.fsa_assembly.RAST.CDS.366) and 1A01.fsa_assembly.RAST.CDS.1508)

115. Lead Pb plus 2 ABC transporter
   ATP [cytosol_0] + H2O [cytosol_0] + Pb [cytosol_0] → H plus [cytosol_0] + ADP [cytosol_0] + Phosphate [cytosol_0] + Pb [extracellular space]
   Note: PROTEIN_ASSOCIATION:(1A01.fsa_assembly.RAST.CDS.3853 or 1A01.fsa_assembly.RAST.CDS.3583)

116. oligopeptide transporting ATPase
   ATP [cytosol_0] + H2O [cytosol_0] + L alanylglycine [extracellular space] → H plus [cytosol_0] + ADP [cytosol_0] + Phosphate [cytosol_0] + L alanylglycine [cytosol_0]
   Note: PROTEIN_ASSOCIATION:1A01.fsa_assembly.RAST.CDS.3732

117. Dipeptide transport via ABC system ala thr
   ATP [cytosol_0] + H2O [cytosol_0] + ala L Thr L [extracellular space] → H plus [cytosol_0] + ADP [cytosol_0] + Phosphate [cytosol_0] + ala L Thr L [cytosol_0]
   Note: PROTEIN_ASSOCIATION:1A01.fsa_assembly.RAST.CDS.3732

118. Dipeptide transport via ABC system ala glu
   ATP [cytosol_0] + H2O [cytosol_0] + ala L glu L [extracellular space] → H plus [cytosol_0] + ADP [cytosol_0] + Phosphate [cytosol_0] + ala L glu L [cytosol_0]
   Note: PROTEIN_ASSOCIATION:1A01.fsa_assembly.RAST.CDS.3732

119. Cadmium translocating P type ATPase
   ATP [cytosol_0] + H2O [cytosol_0] + Cd2 plus [cytosol_0] → H plus [cytosol_0] + ADP [cytosol_0] + Phosphate [cytosol_0] + Cd2 plus [extracellular space]
   Note: PROTEIN_ASSOCIATION:(1A01.fsa_assembly.RAST.CDS.3853 or 1A01.fsa_assembly.RAST.CDS.3583)

120. ABC 5 RXNcp
   ATP [cytosol_0] + H2O [cytosol_0] + Cbl [extracellular space] → H plus [cytosol_0] + ADP [cytosol_0] + Phosphate [cytosol_0] + Cbl [cytosol_0]
   Note: PROTEIN_ASSOCIATION:(1A01.fsa_assembly.RAST.CDS.4646 or 1A01.fsa_assembly.RAST.CDS.462 or 1A01.fsa_assembly.RAST.CDS.4894 or 1A01.fsa_assembly.RAST.CDS.463)

121. ATP phosphohydrolase glycerol 3 phosphate importing
   ATP [cytosol_0] + H2O [cytosol_0] + Glycerol 3 phosphate [extracellular space] → H plus [cytosol_0] + ADP [cytosol_0] + Phosphate [cytosol_0] + Glycerol 3 phosphate [cytosol_0]
   Note: PROTEIN_ASSOCIATION:(1A01.fsa_assembly.RAST.CDS.1076 or 1A01.fsa_assembly.RAST.CDS.3032 or 1A01.fsa_assembly.RAST.CDS.3031)

122. Urea ABC transport
   ATP [cytosol_0] + H2O [cytosol_0] + Urea [extracellular space] → H plus [cytosol_0] + ADP [cytosol_0] + Phosphate [cytosol_0] + Urea [cytosol_0]
   Note: PROTEIN_ASSOCIATION:(1A01.fsa_assembly.RAST.CDS.4084 or 1A01.fsa_assembly.RAST.CDS.4085 or 1A01.fsa_assembly.RAST.CDS.4082 or 1A01.fsa_assembly.RAST.CDS.4083 or 1A01.fsa_assembly.RAST.CDS.4081)

123. oligopeptide transporting ATPase
   ATP [cytosol_0] + H2O [cytosol_0] + Cys Gly [extracellular space] → H plus [cytosol_0] + ADP [cytosol_0] + Phosphate [cytosol_0] + Cys Gly [cytosol_0]
   Note: PROTEIN_ASSOCIATION:(1A01.fsa_assembly.RAST.CDS.3732 or 1A01.fsa_assembly.RAST.CDS.616 or 1A01.fsa_assembly.RAST.CDS.619 or 1A01.fsa_assembly.RAST.CDS.3167 or 1A01.fsa_assembly.RAST.CDS.617)

124. TRANS RXN 173ce
   NH3 [extracellular space] ⇌ NH3 [cytosol_0]
   Note: PROTEIN_ASSOCIATION:(1A01.fsa_assembly.RAST.CDS.151 or 1A01.fsa_assembly.RAST.CDS.1348)

125. nickel transport via ABC system
   ATP [cytosol_0] + H2O [cytosol_0] + Ni2 plus [extracellular space] → H plus [cytosol_0] + ADP [cytosol_0] + Phosphate [cytosol_0] + Ni2 plus [cytosol_0]
   Note: PROTEIN_ASSOCIATION:((1A01.fsa_assembly.RAST.CDS.618 or 1A01.fsa_assembly.RAST.CDS.3165) or 1A01.fsa_assembly.RAST.CDS.3139 or 1A01.fsa_assembly.RAST.CDS.3165)

126. NMN permease periplasm
   Nicotinamide ribonucleotide [extracellular space] ⇌ Nicotinamide ribonucleotide [cytosol_0]
   Note: PROTEIN_ASSOCIATION:1A01.fsa_assembly.RAST.CDS.392

127. oligopeptide transporting ATPase
   ATP [cytosol_0] + H2O [cytosol_0] + Gly Met [extracellular space] → H plus [cytosol_0] + ADP [cytosol_0] + Phosphate [cytosol_0] + Gly Met [cytosol_0]
   Note: PROTEIN_ASSOCIATION:1A01.fsa_assembly.RAST.CDS.3732

128. zinc transport via ABC system
   ATP [cytosol_0] + H2O [cytosol_0] + Zn2 plus [extracellular space] → H plus [cytosol_0] + ADP [cytosol_0] + Phosphate [cytosol_0] + Zn2 plus [cytosol_0]
   Note: PROTEIN_ASSOCIATION:(1A01.fsa_assembly.RAST.CDS.1649 or 1A01.fsa_assembly.RAST.CDS.1650 or 1A01.fsa_assembly.RAST.CDS.1648)

129. ATP phosphohydrolase polar amino acid importing
   ATP [cytosol_0] + H2O [cytosol_0] + L Histidine [extracellular space] → H plus [cytosol_0] + ADP [cytosol_0] + Phosphate [cytosol_0] + L Histidine [cytosol_0]
   Note: PROTEIN_ASSOCIATION:(1A01.fsa_assembly.RAST.CDS.1828 or (1A01.fsa_assembly.RAST.CDS.1985 or 1A01.fsa_assembly.RAST.CDS.1826))

130. oligopeptide transporting ATPase
   ATP [cytosol_0] + H2O [cytosol_0] + ala L asp L [extracellular space] → H plus [cytosol_0] + ADP [cytosol_0] + Phosphate [cytosol_0] + ala L asp L [cytosol_0]
   Note: PROTEIN_ASSOCIATION:1A01.fsa_assembly.RAST.CDS.3732

131. Gly Phe ABC transporters
   ATP [cytosol_0] + H2O [cytosol_0] + Gly Phe [extracellular space] → H plus [cytosol_0] + ADP [cytosol_0] + Phosphate [cytosol_0] + Gly Phe [cytosol_0]
   Note: PROTEIN_ASSOCIATION:1A01.fsa_assembly.RAST.CDS.3732